One subsystem of Gut microbiome atlas model msp_0229, a genome-scale metabolic model of Prevotella sp. 885 (metagenomic species pangenome msp_0229): 9 reactions.
The model file names no subsystems; reactions are grouped by the subsystem or pathway that their identifiers have in BiGG, VMH, KEGG or MetaCyc, so a group may be only a fragment of its pathway.

1. Isocitrate:NADP+ oxidoreductase (decarboxylating), EC 1.1.1.42
   NADP + Isocitrate -> NADPH + CO2 + 2-Oxoglutarate  (cytosol)

2. Glutathione:hydrogen-peroxide oxidoreductase, EC 1.11.1.9
   H2O2 + 2 GSH -> 2 H2O + Oxidized glutathione  (cytosol)

3. glutathione hydralase (periplasmic), EC 2.3.2.2, 3.4.11.4
   H2O + GSH <-> L-Glutamate + Cys-Gly  (cytosol)

4. L-Glutamate:L-cysteine gamma-ligase (ADP-forming), EC 6.3.2.2
   ATP + L-Glutamate + L-Cysteine -> ADP + Phosphate + H+ + gamma-Glutamylcysteine  (cytosol)

5. (5-L-Glutamyl)-L-amino-acid 5-glutamyltransferase (cyclizing), EC 2.3.2.4
   gamma-Glutamylcysteine -> L-Cysteine + 5-Oxoproline  (cytosol)

6. membrane alanyl aminopeptidase, EC 3.4.11.2, 3.4.11.1, 3.4.11.23, 3.4.13.3
   H2O + Cys-Gly <-> Glycine + L-Cysteine  (cytosol)

7. (5-L-Glutamyl)-L-amino-acid 5-glutamyltransferase (cyclizing), EC 2.3.2.4
   (5-L-Glutamyl)-L-amino acid -> 5-Oxoproline + L-Amino acid  (cytosol)

8. 2'-deoxyribonucleoside-diphosphate:tryparedoxin-disulfide, EC 1.17.4.1
   H2O + 2'-Deoxyribonucleoside diphosphate + Tryparedoxin disulfide -> 2 H+ + Ribonucleoside diphosphate + Tryparedoxin  (cytosol)

9. 2'-deoxyribonucleoside-diphosphate:trypanothione-disulfide, EC 1.17.4.1
   TSH + Ribonucleoside diphosphate -> H2O + TSST + 2'-Deoxyribonucleoside diphosphate  (cytosol)

Subsystem: Glutathione metabolism